E_siraeum (behzadk/ParaGEM): Cofactor and Prosthetic Group Biosynthesis
Organism: an organism or community that the file does not name
68 reactions and 43 genes.
The model file names no subsystems; reactions are grouped by the subsystem or pathway that their identifiers have in BiGG, VMH, KEGG or MetaCyc, so a group may be only a fragment of its pathway.

reaction | equation | compartment | EC | gene rule | PMID
ADCL: 4-aminobenzoate synthase | 4-amino-4-deoxychorismate → 4-Aminobenzoate + H+ + Pyruvate | cytosol | 4.1.3.38 | EDS00200_1 | -
DXPS: 1-deoxy-D-xylulose 5-phosphate synthase | Glyceraldehyde 3-phosphate + H+ + Pyruvate → CO2 + 1-deoxy-D-xylulose 5-phosphate | cytosol | 2.2.1.7 | EDS00301_1 | -
DXPRIi: 1-deoxy-D-xylulose reductoisomerase | 1-deoxy-D-xylulose 5-phosphate + H+ + Nicotinamide adenine dinucleotide phosphate - reduced → 2-C-methyl-D-erythritol 4-phosphate + Nicotinamide adenine dinucleotide phosphate | cytosol | 1.1.1.267 | EDS01195_1 | -
MEPCT: 2-C-methyl-D-erythritol 4-phosphate cytidylyltransferase | 2-C-methyl-D-erythritol 4-phosphate + CTP + H+ → 4-(cytidine 5'-diphospho)-2-C-methyl-D-erythritol + Diphosphate | cytosol | 2.7.7.60 | - | -
CDPMEK: 4-(cytidine 5'-diphospho)-2-C-methyl-D-erythritol kinase | 4-(cytidine 5'-diphospho)-2-C-methyl-D-erythritol + ATP → 2-phospho-4-(cytidine 5'-diphospho)-2-C-methyl-D-erythritol + ADP + H+ | cytosol | 2.7.1.148 | EDS00282_1 | -
MECDPS: 2-C-methyl-D-erythritol 2,4-cyclodiphosphate synthase | 2-phospho-4-(cytidine 5'-diphospho)-2-C-methyl-D-erythritol → 2-C-methyl-D-erythritol 2,4-cyclodiphosphate + CMP | cytosol | 4.6.1.12 | EDS01812_1 | -
MECDPDH2: 2C-methyl-D-erythritol 2,4 cyclodiphosphate dehydratase | 2-C-methyl-D-erythritol 2,4-cyclodiphosphate + Nicotinamide adenine dinucleotide - reduced → 1-hydroxy-2-methyl-2-(E)-butenyl 4-diphosphate + H2O + Nicotinamide adenine dinucleotide | cytosol | - | EDS01193_1 | -
DMPPS: 1-hydroxy-2-methyl-2-(E)-butenyl 4-diphosphate reductase (dmpp) | H+ + 1-hydroxy-2-methyl-2-(E)-butenyl 4-diphosphate + Nicotinamide adenine dinucleotide - reduced → Dimethylallyl diphosphate + H2O + Nicotinamide adenine dinucleotide | cytosol | 1.17.1.2 | EDR99860_1 | -
DMATT: Dimethylallyltranstransferase | Dimethylallyl diphosphate + Isopentenyl diphosphate → Geranyl diphosphate + Diphosphate | cytosol | 2.5.1.1 | EDS00299_1 | -
GRTT: Geranyltranstransferase | Geranyl diphosphate + Isopentenyl diphosphate → Farnesyl diphosphate + Diphosphate | cytosol | 2.5.1.10 | EDS00299_1 | -
OCTDPS: Octaprenyl pyrophosphate synthase | Farnesyl diphosphate + 5 Isopentenyl diphosphate → All-trans-Octaprenyl diphosphate + 5 Diphosphate | cytosol | 2.5.1.90 | - | -
DHNAOT: 1,4-dihydroxy-2-naphthoate octaprenyltransferase | 1,4-Dihydroxy-2-naphthoate + All-trans-Octaprenyl diphosphate → 2-Demethylmenaquinone 8 + CO2 + H+ + Diphosphate | cytosol | - | - | -
AMMQT8_2: S-adenosylmethione:2-demethylmenaquinone methyltransferase | 2-Demethylmenaquinone 8 + S-Adenosyl-L-methionine → S-Adenosyl-L-homocysteine + H+ + Menaquinone 8 | cytosol | - | - | -
ASPO4: L-aspartate oxidase | L-Aspartate + Menaquinone 8 → H+ + Iminoaspartate + Menaquinol 8 | cytosol | - | EDS02047_1 | -
QULNS: Quinolinate synthase | Dihydroxyacetone phosphate + Iminoaspartate → 2 H2O + Phosphate + Quinolinate | cytosol | 2.5.1.72 | EDS01219_1 | -
NNDPR: Nicotinate-nucleotide diphosphorylase (carboxylating) | 2 H+ + 5-Phospho-alpha-D-ribose 1-diphosphate + Quinolinate → CO2 + Nicotinate D-ribonucleotide + Diphosphate | cytosol | 2.4.2.19 | EDS02046_1 | -
UDCPDPS: Undecaprenyl diphosphate synthase | Farnesyl diphosphate + 8 Isopentenyl diphosphate → 8 Diphosphate + Undecaprenyl diphosphate | cytosol | 2.5.1, 2.5.1.31, 2.5.1. | EDS01197_1 | -
IPDDI: Isopentenyl-diphosphate D-isomerase | Isopentenyl diphosphate ⇌ Dimethylallyl diphosphate | cytosol | 5.3.3.2 | EDS01869_1 | -
IPDPS: 1-hydroxy-2-methyl-2-(E)-butenyl 4-diphosphate reductase (ipdp) | H+ + 1-hydroxy-2-methyl-2-(E)-butenyl 4-diphosphate + Nicotinamide adenine dinucleotide - reduced → H2O + Isopentenyl diphosphate + Nicotinamide adenine dinucleotide | cytosol | 1.17.1.2 | EDR99860_1 | -
THZPSN: Thiazole phosphate synthesis | ATP + L-Cysteine + 1-deoxy-D-xylulose 5-phosphate + L-Tyrosine → 4-Methyl-5-(2-phosphoethyl)-thiazole + L-Alanine + AMP + CO2 + H+ + H2O + Diphosphate + 4-Hydroxy-benzyl alcohol | cytosol | - | EDS01527_1 or (EDS01446_1 and EDS01702_1) | -
TMPPP: Thiamine-phosphate diphosphorylase | 2-Methyl-4-amino-5-hydroxymethylpyrimidine diphosphate + 4-Methyl-5-(2-phosphoethyl)-thiazole + H+ → Diphosphate + Thiamin monophosphate | cytosol | 2.5.1.3 | EDR99689_1 or EDR99690_1 | -
TMPK: Thiamine-phosphate kinase | ATP + Thiamin monophosphate → ADP + Thiamine diphosphate | cytosol | 2.7.4.16 | - | -
TDP: Thiamin pyrophosphatase | H2O + Thiamine diphosphate → H+ + Phosphate + Thiamin monophosphate | cytosol | 3.6.1.15 | EDS01762_1 | -
THMDP: Acidphosphatase | 2 H2O + Thiamine diphosphate → H+ + 2 Phosphate + Thiamin | cytosol | 3.1.3.2 | - | -
TMK: Thiamine kinase | ATP + Thiamin → ADP + H+ + Thiamin monophosphate | cytosol | 2.7.1.89 | EDS00196_1 | -
ALATA_L2: Alanine transaminase | L-Alanine + Pyridoxal 5'-phosphate → Pyridoxamine 5'-phosphate + Pyruvate | cytosol | - | EDS01344_1 | -
HYPOE: Hypothetical enyme | H2O + Pyridoxamine 5'-phosphate → Phosphate + Pyridoxamine | cytosol | 3.1.3.74 | - | -
PYDAMK: Pyridoxamine kinase | ATP + Pyridoxamine → ADP + H+ + Pyridoxamine 5'-phosphate | cytosol | 2.7.1.35 | EDR99540_1 | -
PYAM5PO: Pyridoxamine 5'-phosphate oxidase | H2O + O2 + Pyridoxamine 5'-phosphate → Hydrogen peroxide + Ammonium + Pyridoxal 5'-phosphate | cytosol | 1.4.3.5 | - | -
ALATA_D2: D-alanine transaminase | D-Alanine + Pyridoxal 5'-phosphate → Pyridoxamine 5'-phosphate + Pyruvate | cytosol | - | EDS01344_1 | -
PYDXPP: Pyridoxal 5-phosphate phosphatase | H2O + Pyridoxal 5'-phosphate → Phosphate + Pyridoxal | cytosol | 3.1.3.74 | EDS00553_1 | -
PYDXK: Pyridoxal kinase | ATP + Pyridoxal → ADP + H+ + Pyridoxal 5'-phosphate | cytosol | 2.7.1.35 | EDR99540_1 | -
ASPO3: L-aspartate oxidase | L-Aspartate + Ubiquinone-8 → H+ + Iminoaspartate + Ubiquinol-8 | cytosol | - | EDS02047_1 | -
ASPO5: L-aspartate oxidase | L-Aspartate + Fumarate → H+ + Iminoaspartate + Succinate | cytosol | 1.5.99 | EDS02047_1 | -
ASPO6: L-aspartate oxidase | L-Aspartate + O2 → H+ + Hydrogen peroxide + Iminoaspartate | cytosol | 1.4.3.16 | EDS02047_1 | -
BTS3r: Biotin synthase | Dethiobiotin + 2 Sulfur ⇌ Biotin + Hydrogen sulfide | cytosol | 2.8.1.6 | EDS01526_1 | -
DHFR: Dihydrofolate reductase | 7,8-Dihydrofolate + H+ + Nicotinamide adenine dinucleotide phosphate - reduced ⇌ Nicotinamide adenine dinucleotide phosphate + 5,6,7,8-Tetrahydrofolate | cytosol | 1.5.1.3 | EDR99436_1 | -
GTPDPK: GTP diphosphokinase | ATP + GTP → AMP + Guanosine 3'-diphosphate 5'-triphosphate + H+ | cytosol | 2.7.6.5 | EDS01275_1 | -
GDPTPDP: Guanosine 3'-diphosphate 5'-triphosphate 3'-diphosphatase | Guanosine 3'-diphosphate 5'-triphosphate + H2O → GTP + Diphosphate | cytosol | 3.1.7.2 | - | -
HETZK: Hydroxyethylthiazole kinase | 4-Methyl-5-(2-hydroxyethyl)-thiazole + ATP → 4-Methyl-5-(2-phosphoethyl)-thiazole + ADP + H+ | cytosol | 2.7.1.50 | EDS01951_1 | -
HMPK1: Hydroxymethylpyrimidine kinase (ATP) | 4-Amino-5-hydroxymethyl-2-methylpyrimidine + ATP → 4-Amino-2-methyl-5-phosphomethylpyrimidine + ADP + H+ | cytosol | 2.7.1.49 | EDR99540_1 or EDR99690_1 | -
PMPK: Phosphomethylpyrimidine kinase | 4-Amino-2-methyl-5-phosphomethylpyrimidine + ATP → 2-Methyl-4-amino-5-hydroxymethylpyrimidine diphosphate + ADP | cytosol | 2.7.4.7 | EDR99690_1 | -
2MAHMP: 2-Methyl-4-amino-5-hydroxymethylpyrimidine diphosphatase | 2-Methyl-4-amino-5-hydroxymethylpyrimidine diphosphate + H2O → 4-Amino-2-methyl-5-phosphomethylpyrimidine + H+ + Phosphate | cytosol | - | EDS01762_1 | -
MOHMT: 3-methyl-2-oxobutanoate hydroxymethyltransferase | 3-Methyl-2-oxobutanoate + H2O + 5,10-Methylenetetrahydrofolate → 2-Dehydropantoate + 5,6,7,8-Tetrahydrofolate | cytosol | 2.1.2.11 | - | -
DPR: 2-dehydropantoate 2-reductase | 2-Dehydropantoate + H+ + Nicotinamide adenine dinucleotide phosphate - reduced → Nicotinamide adenine dinucleotide phosphate + (R)-Pantoate | cytosol | 1.1.1.169 | EDS00077_1 | -
PANTS: Pantothenate synthase | Beta-Alanine + ATP + (R)-Pantoate → AMP + H+ + (R)-Pantothenate + Diphosphate | cytosol | 6.3.2.1 | - | -
PNTK: Pantothenate kinase | ATP + (R)-Pantothenate → D-4'-Phosphopantothenate + ADP + H+ | cytosol | 2.7.1.33 | EDS00506_1 | -
NADDP: NAD diphosphatase | H2O + Nicotinamide adenine dinucleotide → AMP + 2 H+ + NMN | cytosol | 3.6.1.9 | EDS00334_1 or EDS01268_1 | -
NMNAT: Nicotinamide-nucleotide adenylyltransferase | ATP + H+ + NMN → Nicotinamide adenine dinucleotide + Diphosphate | cytosol | 2.7.7.18 | EDR99417_1 | -
NADK: NAD kinase | ATP + Nicotinamide adenine dinucleotide → ADP + H+ + Nicotinamide adenine dinucleotide phosphate | cytosol | 2.7.1.23 | EDS00303_1 | -
NADN: NAD nucleosidase | H2O + Nicotinamide adenine dinucleotide → ADPribose + H+ + Nicotinamide | cytosol | 3.5.1.- | - | -
NNAM: Nicotinamidase | H2O + Nicotinamide → Nicotinate + Ammonium | cytosol | 3.5.1.19 | EDS00361_1 | -
NADS1: NAD synthase (nh3) | ATP + Deamino-NAD+ + Ammonium → AMP + H+ + Nicotinamide adenine dinucleotide + Diphosphate | cytosol | 6.3.1.5 | EDR99616_1 | -
NPHS: Naphthoate synthase | O-Succinylbenzoyl-CoA → Coenzyme A + 1,4-Dihydroxy-2-naphthoate | cytosol | 4.1.3.36 | - | -
PPCDC: Phosphopantothenoylcysteine decarboxylase | N-((R)-4-Phosphopantothenoyl)-L-cysteine + H+ → CO2 + Pantetheine 4'-phosphate | cytosol | 4.1.1.36 | - | -
PTPATi: Pantetheine-phosphate adenylyltransferase | ATP + H+ + Pantetheine 4'-phosphate → Dephospho-CoA + Diphosphate | cytosol | 2.7.7.3 | EDS00248_1 | -
DPCOAK: Dephospho-CoA kinase | ATP + Dephospho-CoA → ADP + Coenzyme A + H+ | cytosol | 2.7.1.24 | EDS00338_1 | -
RBFK: Riboflavin kinase | ATP + Riboflavin → ADP + FMN + H+ | cytosol | 2.7.1.26 | EDR99895_1 or EDS00323_1 | -
FMNAT: FMN adenylyltransferase | ATP + FMN + H+ → Flavin adenine dinucleotide oxidized + Diphosphate | cytosol | 2.7.7.2 | EDR99895_1 | -
4HTHRK: 4-Hydroxy-L-threonine kinase | 4-Hydroxy-L-threonine + ATP → ADP + H+ + O-Phospho-4-hydroxy-L-threonine | cytosol | 2.7.1 | - | -
4HTHRS: 4-Hydroxy-L-threonine synthase | H2O + O-Phospho-4-hydroxy-L-threonine → 4-Hydroxy-L-threonine + Phosphate | cytosol | 4.2.3.1 | EDS00377_1 | -
5DOAN: 5'-deoxyadenosine nuclosidase | 5'-Deoxyadenosine + H2O → 5'-deoxyribose + Adenine | cytosol | - | - | -
BTS5: Biotin synthase | [2Fe-2S] iron-sulfur cluster + S-Adenosyl-L-methionine + Dethiobiotin → [2Fe-1S] desulfurated iron-sulfur cluster + Biotin + 5'-Deoxyadenosine + H+ + L-Methionine | cytosol | - | - | -
I2FE2SR: ISC [2Fe-2S] regeneration | [2Fe-1S] desulfurated iron-sulfur cluster + IscS with bound sulfur + IscU scaffold protein → 4 H+ + IscS sulfur acceptor protein + IscU with bound [2Fe-2S] cluster | cytosol | - | (EDS01447_1 and EDS01609_1) or (EDS01609_1 and EDS01610_1) | -
ICYSDS: ISC Cysteine desulfuration | L-Cysteine + IscS sulfur acceptor protein → L-Alanine + IscS with bound sulfur | cytosol | - | EDS01447_1 or EDS01610_1 | -
I2FE2ST: ISC [2Fe-2S] Transfer | 4 H+ + IscU with bound [2Fe-2S] cluster → [2Fe-2S] iron-sulfur cluster + IscU scaffold protein | cytosol | - | (EDS01447_1 and EDS01609_1) or (EDS01609_1 and EDS01610_1) | -
PDXPP: Pyridoxine 5-phosphate phosphatase | H2O + Pyridoxine 5'-phosphate → Phosphate + Pyridoxine | cytosol | 3.1.3.74 | EDS00553_1 | -
PYDXNK: Pyridoxine kinase | ATP + Pyridoxine → ADP + H+ + Pyridoxine 5'-phosphate | cytosol | 2.7.1.35 | EDR99540_1 | -

Genes: EDS01762_1, EDS00377_1, EDS00200_1, EDS01344_1, EDS02047_1, EDS01526_1, EDS00282_1, EDR99436_1, EDS00299_1, EDR99860_1, EDS00338_1, EDS00077_1, EDS01195_1, EDS00301_1, EDR99895_1, EDS01275_1, EDS01951_1, EDR99540_1, EDR99690_1, EDS01447_1, EDS01609_1, EDS01610_1, EDS01869_1, EDS01193_1, EDS01812_1, EDS00334_1, EDS01268_1, EDS00303_1, EDR99616_1, EDR99417_1, EDS00361_1, EDS02046_1, EDS00553_1, EDS00506_1, EDS00248_1, EDS01219_1, EDS00323_1, EDS01527_1, EDS01446_1, EDS01702_1, EDS00196_1, EDR99689_1, EDS01197_1